glycolysis III (from glucose) in an organism or community that the file does not name
Subsystem of bin_005 (David-Lee86/min-com-choc), a genome-scale metabolic model of an organism or community that the file does not name. It holds 11 reactions and 12 genes.

1. 2-Phospho-D-glycerate 2,3-phosphomutase (RXN-15513)
   2-phospho-D-glycerate ⇌ 3-phospho-D-glycerate  (cytosol)
   Genes: (bin_005_contig25_90417_91130_-) or (bin_005_contig35_37969_38631_+)

2. ATP:3-phospho-D-glycerate 1-phosphotransferase (PHOSGLYPHOS-RXN)
   3-phospho-D-glycerate + ATP ⇌ 3-phospho-D-glyceroyl phosphate + ADP  (cytosol)
   Genes: bin_005_contig25_119221_120438_-

3. D-Glyceraldehyde-3-phosphate:NAD+ oxidoreductase(phosphorylating) (GAPOXNPHOSPHN-RXN)
   D-glyceraldehyde 3-phosphate + phosphate + NAD+ ⇌ H+ + 3-phospho-D-glyceroyl phosphate + NADH  (cytosol)
   Genes: bin_005_contig22_17104_18123_+

4. phosphoglycerate mutase (3PGAREARR-RXN)
   2-phospho-D-glycerate ⇌ 3-phospho-D-glycerate  (cytosol)
   Genes: bin_005_contig25_90417_91130_-

5. 2-Phospho-D-glycerate hydro-lyase (2PGADEHYDRAT-RXN)
   2-phospho-D-glycerate ⇌ phosphoenolpyruvate + H2O  (cytosol)
   Genes: bin_005_contig14_13316_14641_+

6. ATP:pyruvate O2-phosphotransferase (PEPDEPHOS-RXN)
   H+ + phosphoenolpyruvate + ADP → pyruvate + ATP  (cytosol)
   Genes: bin_005_contig6_236244_237665_+

7. beta-D-Glucose 6-phosphate ketol-isomerase (PGLUCISOM-RXN)
   α-D-glucose 6-phosphate ⇌ β-D-fructofuranose 6-phosphate  (cytosol)
   Genes: bin_005_contig23_61804_63156_-

8. 6-phosphofructokinase (6PFRUCTPHOS-RXN)
   ATP + β-D-fructofuranose 6-phosphate → H+ + ADP + β-D-fructofuranose 1,6-bisphosphate  (cytosol)

9. 1,6-Diphosphofructose aldolase (F16ALDOLASE-RXN)
   β-D-fructofuranose 1,6-bisphosphate ⇌ glycerone phosphate + D-glyceraldehyde 3-phosphate  (cytosol)
   Genes: (bin_005_contig25_27319_28197_+) or (bin_005_contig34_119699_120577_+)

10. D-Glyceraldehyde-3-phosphate ketol-isomerase (TRIOSEPISOMERIZATION-RXN)
   D-glyceraldehyde 3-phosphate ⇌ glycerone phosphate  (cytosol)
   Genes: (bin_005_contig14_12690_13208_+) or (bin_005_contig14_12401_12658_+)

11. ATP:D-glucose 6-phosphotransferase (GLUCOKIN-RXN)
   D-glucopyranose + ATP → D-glucopyranose 6-phosphate + ADP + H+  (cytosol)
   Genes: bin_005_contig6_62541_63500_+